Pathway: Peroxisome - Pseudomonas aeruginosa PAO1-VE13
KEGG pathway paev04146
Organism: Pseudomonas aeruginosa PAO1-VE13 (Prokaryotes > Bacteria > other Gammaproteobacteria > Pseudomonas)
Genes are placed on KEGG's reference pathway by orthology. The organism may not use every step.
Class: Cellular Processes > Transport and catabolism

[Genes]
  N297_1226: coA-transferase III family protein [K01796; EC 5.1.99.4]
  N297_1662: AMP-binding enzyme family protein [K01897; EC 6.2.1.3]
  N297_3415: AMP-binding enzyme family protein [K01897; EC 6.2.1.3]
  N297_3416: AMP-binding enzyme family protein [K01897; EC 6.2.1.3]
  N297_1879: NADH pyrophosphatase zinc ribbon domain protein [K03426; EC 3.6.1.22]
  N297_3132: FAD binding domain protein [K00803; EC 2.5.1.26]
  icd (N297_2703): isocitrate dehydrogenase, NADP-dependent [K00031; EC 1.1.1.42]
  N297_2704: isocitrate dehydrogenase, NADP-dependent [K00031; EC 1.1.1.42]
  N297_2074: HMGL-like family protein [K01640; EC 4.1.3.4]
  catB (N297_2216): isomerase [K03781; EC 1.11.1.6]
  katA (N297_4368): catalase [K03781; EC 1.11.1.6]
  katB (N297_4765): catalase [K03781; EC 1.11.1.6]
  sodB (N297_4510): superoxide dismutase [K04564; EC 1.15.1.1]
  sodB (N297_4614): superoxide dismutase [K04564; EC 1.15.1.1]
